Lactobacillus agilis strain UMNLA4 (Tjmoutinho/Lactobacillus): Thiamine metabolism
Organism: Ligilactobacillus agilis
4 reactions and 4 genes.
The model file names no subsystems; reactions are grouped by the subsystem or pathway that their identifiers have in BiGG, VMH, KEGG or MetaCyc, so a group may be only a fragment of its pathway.

- ATP + Thiamin ⇌ AMP + TPP + H+ in the cytosol. ATP:thiamine diphosphotransferase (EC 2.7.6.2), encoded by 1601_._13_._peg_._512.
- ATP + H+ + Thiamine phosphate ⇌ ADP + TPP in the cytosol. ATP:thiamin-phosphate phosphotransferase (EC 2.7.4.16), encoded by 1601_._13_._peg_._1612.
- H2O + Thiamin → H+ + Toxopyrimidine + 4-Methyl-5--2-hydroxyethyl-thiazole in the cytosol. Thiamin hydrolase (EC 3.5.99.2), encoded by 1601_._13_._peg_._991.
- Pyruvate + H+ + Glyceraldehyde3-phosphate → CO2 + 1-deoxy-D-xylulose5-phosphate in the cytosol. 1-Deoxy-D-xylulose-5-phosphate pyruvate-lyase (carboxylating) (EC 2.2.1.7), encoded by 1601_._13_._peg_._1515.

Genes: 1601_._13_._peg_._512, 1601_._13_._peg_._991, 1601_._13_._peg_._1515, 1601_._13_._peg_._1612